Transport [c, v] in Saccharomyces cerevisiae S288C
Subsystem of Model Exported from COBRA Toolbox (hongzhonglu/yeast_GEM_multi_omics_analysis), a genome-scale metabolic model of Saccharomyces cerevisiae S288C. It holds 38 reactions and 13 genes.

reaction | equation | compartment | EC | gene rule | PMID
glycogen vacuolar 'transport' via autophagy | glycogen (s_0773) → glycogen (s_0774) | cytoplasm | - | - | -
L-asparagine transport | H+ (s_0802) + L-asparagine (s_0969) → H+ (s_0794) + L-asparagine (s_0972) | cytoplasm | - | AVT1 | -
L-aspartate transport | H+ (s_0802) + L-aspartate (s_0977) → H+ (s_0794) + L-aspartate (s_0973) | cytoplasm | - | AVT6 | -
L-glutamate transport | H+ (s_0802) + L-glutamate (s_0996) → H+ (s_0794) + L-glutamate (s_0991) | cytoplasm | - | AVT6 | -
L-glutamine transport | H+ (s_0802) + L-glutamine (s_0999) → H+ (s_0794) + L-glutamine (s_1002) | cytoplasm | - | AVT1 | -
L-isoleucine transport | H+ (s_0802) + L-isoleucine (s_1016) → H+ (s_0794) + L-isoleucine (s_1019) | cytoplasm | - | AVT1 | -
L-leucine transport, vacuoluar | H+ (s_0802) + L-leucine (s_1021) → H+ (s_0794) + L-leucine (s_1024) | cytoplasm | - | AVT1 | -
L-tyrosine transport | H+ (s_0802) + L-tyrosine (s_1051) → H+ (s_0794) + L-tyrosine (s_1055) | cytoplasm | - | VBA2 or AVT1 | -
spermine transport | H+ (s_0802) + spermine (s_1442) ⇌ H+ (s_0794) + spermine (s_1444) | cytoplasm | - | TPO2 or TPO1 or TPO4 or TPO3 | -
H+ diffusion | H+ (s_0794) ⇌ H+ (s_0802) | cytoplasm | - | - | -
trehalose vacuolar transport | trehalose (s_1520) ⇌ trehalose (s_1522) | cytoplasm | - | - | -
water diffusion | H2O (s_0803) ⇌ H2O (s_0810) | cytoplasm | - | - | -
Vacuolar cation-chloride cotransporter 1 (Vacuolar homolog of CCC family protein 1) | sodium (s_3775) + potassium (s_3776) + chloride (s_3777) ⇌ potassium (s_1373) + sodium (s_1437) + chloride (s_3778) | cytoplasm | - | VHC1 | -
L-alanyl-L-glutamate transport in via proton symport | H+ (s_0794) + Ala-Glu (s_4038) ⇌ H+ (s_0802) + Ala-Glu (s_4039) | cytoplasm | - | - | -
Ala-Thr transport via proton symport | H+ (s_0794) + Ala-Thr (s_4041) ⇌ H+ (s_0802) + Ala-Thr (s_4042) | cytoplasm | - | - | -
Gly-Met transport via proton symport | H+ (s_0794) + Gly-Met (s_4086) ⇌ H+ (s_0802) + Gly-Met (s_4087) | cytoplasm | - | - | -
Gly-Gln transport via proton symport | H+ (s_0794) + Gly-Gln (s_4057) ⇌ H+ (s_0802) + Gly-Gln (s_4058) | cytoplasm | - | - | -
Ala-Gln transport via proton symport | H+ (s_0794) + Ala-Gln (s_4035) ⇌ H+ (s_0802) + Ala-Gln (s_4036) | cytoplasm | - | - | -
Ala-His transport via proton symport | H+ (s_0794) + Ala-His (s_4051) ⇌ H+ (s_0802) + Ala-His (s_4052) | cytoplasm | - | - | -
ala-L-asp-L transport via proton symport | H+ (s_0794) + Ala-Asp (s_4120) ⇌ H+ (s_0802) + Ala-Asp (s_4121) | cytoplasm | - | - | -
Gly-Glu transport via proton symport (cytosol to vacuole) | H+ (s_0794) + Gly-Glu (s_4060) ⇌ H+ (s_0802) + Gly-Glu (s_4061) | cytoplasm | - | - | -
L-methionine transport, vacuoluar | L-methionine (s_1029) ⇌ L-methionine (s_3758) | cytoplasm | - | - | -
L-threonine transport, vacuoluar | L-threonine (s_1045) ⇌ L-threonine (s_4043) | cytoplasm | - | - | -
Met-Ala transport via proton symport (cytosol to vacuole) | H+ (s_0794) + Met-Ala (s_4144) ⇌ H+ (s_0802) + Met-Ala (s_3757) | cytoplasm | - | - | -
Ala-Leu transport via proton symport (cytosol to vacuole) | H+ (s_0794) + Ala-Leu (s_4169) ⇌ H+ (s_0802) + Ala-Leu (s_3840) | cytoplasm | - | - | -
L-alanylglycine transport via proton antiport | H+ (s_0794) + Ala-Gly (s_4171) ⇌ H+ (s_0802) + Ala-Gly (s_3838) | cytoplasm | - | - | -
Gly-Asn transport via proton symport | H+ (s_0794) + Gly-Asn (s_4054) ⇌ H+ (s_0802) + Gly-Asn (s_4055) | cytoplasm | - | - | -
L-alanine transport in via proton symport | H+ (s_0794) + L-alanine (s_0955) ⇌ H+ (s_0802) + L-alanine (s_3759) | cytoplasm | - | - | -
Glycine transport (vacuole) | H+ (s_0794) + L-glycine (s_1003) ⇌ H+ (s_0802) + L-glycine (s_3839) | cytoplasm | - | - | -
ATP transport | ATP (s_0434) + ADP (s_3883) ⇌ ADP (s_0394) + ATP (s_3881) | cytoplasm | - | - | -
D-mannose 6-phosphate transport | D-mannose 6-phosphate (s_0574) ⇌ D-mannose 6-phosphate (s_3898) | cytoplasm | - | - | -
polyphosphate transport, v-c | H+ (s_0802) + polyphosphate (s_4290) ⇌ H+ (s_0794) + polyphosphate (s_4018) | cytoplasm | - | - | -
L-arganine transport | H+ (s_0802) + L-arginine (s_0965) → H+ (s_0794) + L-arginine (s_0968) | cytoplasm | - | YPQ1 or VBA2 | -
Probable vacuolar amino acid transporter YPQ3 (PQ-loop repeat-containing protein 3) (Protein RTC2) (Restriction of telomere capping protein 2) | L-arginine (s_0968) ⇌ L-arginine (s_0965) | cytoplasm | - | RTC2 or YPQ2 | -
L-histidine transport, vacuolar | H+ (s_0802) + L-histidine (s_1006) → H+ (s_0794) + L-histidine (s_1009) | cytoplasm | - | YPQ1 or VBA2 or VBA3 or VBA1 | -
Probable vacuolar amino acid transporter YPQ3 (PQ-loop repeat-containing protein 3) (Protein RTC2) (Restriction of telomere capping protein 2) | L-histidine (s_1009) ⇌ L-histidine (s_1006) | cytoplasm | - | RTC2 or YPQ2 | -
L-lysine transport | H+ (s_0802) + L-lysine (s_1025) → H+ (s_0794) + L-lysine (s_1028) | cytoplasm | - | YPQ1 or VBA2 or VBA3 or VBA1 | -
Probable vacuolar amino acid transporter YPQ3 (PQ-loop repeat-containing protein 3) (Protein RTC2) (Restriction of telomere capping protein 2) | L-lysine (s_1028) ⇌ L-lysine (s_1025) | cytoplasm | - | RTC2 or YPQ2 | -